One subsystem of GCA_051201525.1 (dienerlab/2026_strain_course), a genome-scale metabolic model of an organism or community that the file does not name: 18 reactions and 2 genes.

- NAD + Ethanol <=> H+ + NADH + Acetaldehyde in the cytosol. Ethanol:NAD+ oxidoreductase (EC 1.1.1.1), encoded by CP170812_1_2048.
- NAD + Glycerol <=> H+ + NADH + D-Glyceraldehyde in the cytosol. Glycerol:NAD+ oxidoreductase (EC 1.1.1.21), encoded by CP170812_1_2048 or CP170812_1_245.
- NAD + Retinol <=> H+ + NADH + Retinal in the cytosol. Retinol:NAD+ oxidoreductase (EC 1.1.1.1), encoded by CP170812_1_2048.
- NADH + Mevaldate => NAD + Mevalonic acid in the cytosol. (R)-Mevalonate:NAD+ oxidoreductase (EC 1.1.1.1), encoded by CP170812_1_2048.
- H+ + NADH + Propanal <=> NAD + Optal in the cytosol. Propane-1,3-diol:NAD+ 1-oxidoreductase (EC 1.1.1.1), encoded by CP170812_1_2048.
- NAD + 2-phenylethanol <=> H+ + NADH + alpha-Tolualdehyde in the cytosol. Phenylethylalcohol:NAD+ oxidoreductase (EC 1.1.1.1), encoded by CP170812_1_2048.
- NAD + Tyrosol <=> H+ + NADH + 4-Hydroxyphenylacetaldehyde in the cytosol. 4-Hydroxyphenylethanol:NAD+ oxidoreductase (EC 1.1.1.1), encoded by CP170812_1_2048.
- NAD + 5beta-Cholestane-3alpha,7alpha,26-triol <=> H+ + NADH + 3alpha,7alpha-Dihydroxy-5beta-cholestan-26-al in the cytosol. rxn03282 (EC 1.1.1.1), encoded by CP170812_1_2048.
- NAD + 3,4-Dihydroxyphenylethyleneglycol <=> H+ + NADH + 3,4-Dihydroxymandelaldehyde in the cytosol. 3,4-Dihydroxyphenylethyleneglycol:NAD+ oxidoreductase (EC 1.1.1.1), encoded by CP170812_1_2048.
- NAD + Isoamyl alcohol <=> H+ + NADH + 3-Methylbutanal in the cytosol. 3-Methylbutanol:NAD(P) oxidoreductase (EC 1.1.1.1), encoded by CP170812_1_2048.
- NAD + 1-Naphthalenemethanol <=> H+ + NADH + 1-Naphthaldehyde in the cytosol. 1-hydroxymethylnaphthalene:NAD+ oxidoreductase (EC 1.1.1.1), encoded by CP170812_1_2048.
- NAD + (2-Naphthyl)methanol <=> H+ + NADH + 2-Naphthaldehyde in the cytosol. (2-naphthyl)methanol:NAD+ oxidoreductase (EC 1.1.1.1), encoded by CP170812_1_2048.
- H+ + NADH + Chloral hydrate => H2O + NAD + Trichloroethanol in the cytosol. Trichloroethanol:NAD+ oxidoreductase (EC 1.1.1.1), encoded by CP170812_1_2048.
- H+ + NADH + Aldophosphamide <=> NAD + Alcophosphamide in the cytosol. alcophosphamide:NAD+ oxidoreductase (EC 1.1.1.1), encoded by CP170812_1_2048.
- NAD + 2-Phenyl-1,3-propanediol monocarbamate <=> H+ + NADH + 3-Carbamoyl-2-phenylpropionaldehyde in the cytosol. 2-phenyl-1,3-propanediol monocarbamate:NAD+ oxidoreductase (EC 1.1.1.1), encoded by CP170812_1_2048.
- NAD + 4-Hydroxy-5-phenyltetrahydro-1,3-oxazin-2-one <=> H+ + NADH + 5-Phenyl-1,3-oxazinane-2,4-dione in the cytosol. 4-hydroxy-5-phenyltetrahydro-1,3-oxazin-2-one:NAD+ oxidoreductase (EC 1.1.1.1), encoded by CP170812_1_2048.
- NAD + trans-3-Chloro-2-propene-1-ol <=> H+ + NADH + 3-Chloroallyl aldehyde in the cytosol. trans-3-Chloro-2-propene-1-ol:NAD+ oxidoreductase (EC 1.1.1.1), encoded by CP170812_1_2048.
- NAD + cis-3-Chloro-2-propene-1-ol <=> H+ + NADH + cis-3-Chloroallyl aldehyde in the cytosol. cis-3-Chloro-2-propene-1-ol:NAD+ oxidoreductase (EC 1.1.1.1), encoded by CP170812_1_2048.

Subsystem: ethanol degradation II